One subsystem of KBase model GCF_000494755.1, a genome-scale metabolic model of Actinoplanes friuliensis DSM 7358: 7 reactions and 20 genes.
The model file names no subsystems; reactions are grouped by the subsystem or pathway that their identifiers have in BiGG, VMH, KEGG or MetaCyc, so a group may be only a fragment of its pathway.

1. dTTP:alpha-D-glucose-1-phosphate thymidylyltransferase, EC 2.7.7.24
   Glucose-1-phosphate + TTP <=> PPi + dTDPglucose  (cytosol)
   Genes: AFR_RS16115
   KEGG R02328

2. dTDPglucose 4,6-hydro-lyase, EC 4.2.1.46
   dTDPglucose => H2O + dTDP-4-oxo-6-deoxy-D-glucose  (cytosol)
   Genes: AFR_RS00265 and AFR_RS16120 and AFR_RS26530
   KEGG R06513

3. dTDP-4-dehydro-6-deoxy-D-glucose 3,5-epimerase, EC 5.1.3.13
   dTDP-4-oxo-6-deoxy-D-glucose <=> dTDP-4-oxo-L-rhamnose  (cytosol)
   Genes: AFR_RS16110
   KEGG R06514

4. dTDP-6-deoxy-L-mannose:NADP+ 4-oxidoreductase, EC 1.1.1.133
   NADP + dTDP-rhamnose <=> NADPH + H+ + dTDP-4-oxo-L-rhamnose  (cytosol)
   Genes: AFR_RS30950 and AFR_RS16125
   KEGG R02777

5. 1D-myo-Inositol 3-phosphate phosphohydrolase, EC 3.1.3.25
   H2O + Inositol 3-phosphate => Phosphate + L-Inositol  (cytosol)
   Genes: AFR_RS23055 and AFR_RS11475 and AFR_RS34830 and AFR_RS35500
   KEGG R01187

6. myo-Inositol:NAD+ 2-oxidoreductase, EC 1.1.1.18
   NAD + L-Inositol <=> NADH + H+ + 2-Inosose  (cytosol)
   Genes: AFR_RS20915 and AFR_RS20900 and AFR_RS20935 and AFR_RS33215 and AFR_RS27495 and AFR_RS03605 and AFR_RS16975
   KEGG R01183

7. ATP:D-glucose 6-phosphotransferase, EC 2.7.1.1, 2.7.1.2
   ATP + D-Glucose <=> ADP + H+ + D-glucose-6-phosphate  (cytosol)
   Genes: AFR_RS38760 and AFR_RS15405
   KEGG R00299

Subsystem: Streptomycin biosynthesis